One subsystem of Magnetospirillum magneticum AMB-1 SEED model (ModelSEED/ProjectNotebooks), a genome-scale metabolic model of Paramagnetospirillum magneticum: 6 reactions and 9 genes.

1. rxn03397, EC 2.1.1.-
   S-Adenosyl-L-methionine + 2-Octaprenyl-6-methoxy-1,4-benzoquinone => S-Adenosyl-homocysteine + H+ + 2-Octaprenyl-3-methyl-6-methoxy-1,4-benzoquinone  (cytosol)
   Genes: (peg.2758) or (peg.315) or (peg.596)

2. 2-octaprenyl-6-hydroxyphenol methylase, EC 2.1.1.64
   S-Adenosyl-L-methionine + 2-Octaprenyl-6-hydroxyphenol <=> S-Adenosyl-homocysteine + H+ + 2-Octaprenyl-6-methoxyphenol  (cytosol)
   Genes: peg.1439

3. 2-Octaprenyl-3-methyl-6-methoxy-1,4-benzoquinone ,NADPH2:oxygen, EC 1.14.13.-
   NADPH + O2 + 2-Octaprenyl-3-methyl-6-methoxy-1,4-benzoquinone => H2O + NADP + 2-Octaprenyl-3-methyl-5-hydroxy-6-methoxy-1,4-benzoquinone  (cytosol)
   Genes: peg.1365

4. Hydroxybenzoate octaprenyltransferase, EC 2.5.1.-
   4-Hydroxybenzoate + Farnesylfarnesylgeraniol => PPi + 3-Octaprenyl-4-hydroxybenzoate  (cytosol)
   Genes: peg.725

5. Octaprenyl-hydroxybenzoate decarboxylase, EC 4.1.1.-
   H+ + 3-Octaprenyl-4-hydroxybenzoate => CO2 + 2-Octaprenylphenol  (cytosol)
   Genes: (peg.2024) or (peg.233)

6. rxn03394, EC 1.14.13.-
   NADPH + O2 + H+ + 2-Octaprenylphenol => H2O + NADP + 2-Octaprenyl-6-hydroxyphenol  (cytosol)
   Genes: peg.595

Subsystem: Ubiquinone Biosynthesis